Arginine and proline metabolism in Dorea sp. Marseille-P4003 (metagenomic species pangenome msp_0706)
Subsystem of Gut microbiome atlas model msp_0706, a genome-scale metabolic model of Dorea sp. Marseille-P4003 (metagenomic species pangenome msp_0706). It holds 28 reactions.
The model file names no subsystems; reactions are grouped by the subsystem or pathway that their identifiers have in BiGG, VMH, KEGG or MetaCyc, so a group may be only a fragment of its pathway.

1. L-Arginine carboxy-lyase (rxn00405), EC 4.1.1.19
   L-Arginine + H+ -> CO2 + Agmatine  (cytosol)

2. Agmatine amidinohydrolase (rxn00858), EC 3.5.3.11
   H2O + Agmatine -> Urea + Putrescine  (cytosol)

3. putrescine:2-oxoglutarate aminotransferase (rxn00856), EC 2.6.1.29, 2.6.1.82
   2-Oxoglutarate + Putrescine <-> L-Glutamate + 4-Aminobutanal  (cytosol)

4. ATP:L-glutamate 5-phosphotransferase (rxn00179), EC 2.7.2.11
   ATP + L-Glutamate + H+ <-> ADP + L-Glutamyl 5-phosphate  (cytosol)

5. Acetyl-CoA:L-glutamate N-acetyltransferase (rxn00192), EC 2.3.1.1
   Acetyl-CoA + L-Glutamate -> CoA + H+ + N-Acetyl-L-glutamate  (cytosol)

6. N2-Acetyl-L-ornithine:L-glutamate N-acetyltransferase (rxn01636), EC 2.3.1.35
   L-Glutamate + N-Acetylornithine <-> Ornithine + N-Acetyl-L-glutamate  (cytosol)

7. L-Ornithine carboxy-lyase (rxn00470), EC 4.1.1.17
   Ornithine + H+ -> CO2 + Putrescine  (cytosol)

8. L-Ornithine ammonia-lyase(cyclizing) (rxn00471), EC 4.3.1.12
   Ornithine -> NH3 + H+ + L-Proline  (cytosol)

9. L-Proline:NAD+ 5-oxidoreductase (rxn00929), EC 1.5.1.2
   NAD + L-Proline <-> NADH + H+ + 1-Pyrroline-5-carboxylate  (cytosol)

10. L-Proline:NADP+ 5-oxidoreductase (rxn00931), EC 1.5.1.2
   NADP + L-Proline <-> NADPH + H+ + 1-Pyrroline-5-carboxylate  (cytosol)

11. L-Proline racemase (rxn00933), EC 5.1.1.4
   L-Proline <-> D-Proline  (cytosol)

12. 5-Aminopentanoate:lipoate oxidoreductase (cyclizing) (rxn02029), EC 1.4.1.12, 1.21.4.1
   H+ + D-Proline + Dihydrolipoate -> 5-Aminopentanoate + Lipoate  (cytosol)

13. Carbamoyl-phosphate:L-ornithine carbamoyltransferase (rxn01019), EC 2.1.3.3
   Ornithine + Carbamoylphosphate -> Phosphate + 2 H+ + Citrulline  (cytosol)

14. ATP:N-acetyl-L-glutamate 5-phosphotransferase (rxn01917), EC 2.7.2.8
   ATP + H+ + N-Acetyl-L-glutamate <-> ADP + n-acetylglutamyl-phosphate  (cytosol)

15. N-Acetyl-L-glutamate-5-semialdehyde:NADP+ 5-oxidoreductase (rxn02465), EC 1.2.1.38
   NADP + Phosphate + 2-Acetamido-5-oxopentanoate <-> NADPH + n-acetylglutamyl-phosphate  (cytosol)

16. N2-Acetyl-L-ornithine:2-oxoglutarate aminotransferase (rxn01637), EC 2.6.1.11
   2-Oxoglutarate + N-Acetylornithine <-> L-Glutamate + 2-Acetamido-5-oxopentanoate  (cytosol)

17. 4-Aminobutyraldehyde:NAD+ oxidoreductase (rxn01459), EC 1.2.1.3
   H2O + NADP + 4-Aminobutanal -> NADPH + 2 H+ + GABA  (cytosol)

18. L-Histidine:4-aminobutanoate ligase (AMP-forming) (rxn01463), EC 6.3.2.11
   ATP + L-Histidine + GABA -> PPi + AMP + Homocarnosine  (cytosol)

19. 4-aminobutanal:NAD+ 1-oxidoreductase (rxn01851), EC 1.2.1.19, 1.2.1.3
   H2O + NAD + 4-Aminobutanal -> NADH + 2 H+ + GABA  (cytosol)

20. N-Carbamoylputrescine amidohydrolase (rxn00853), EC 3.5.1.53
   H2O + 2 H+ + N-Carbamoylputrescine -> CO2 + NH3 + Putrescine  (cytosol)

21. Creatinine amidohydrolase (rxn01374), EC 3.5.2.10
   H2O + Creatinine -> Creatine  (cytosol)

22. Creatinine iminohydrolase (rxn02090), EC 3.5.4.21
   H2O + H+ + Creatinine -> NH3 + N-Methylhydantoin  (cytosol)

23. trans-4-Hydroxy-L-proline:NAD+ 5-oxidoreductase (rxn02356), EC 1.5.1.2, 1.5.1.12
   NAD + trans-4-Hydroxy-L-proline <-> NADH + H+ + 3-Hydroxy-L-1-pyrroline-5-carboxylate  (cytosol)

24. trans-4-Hydroxy-L-proline:NADP+ 5-oxidoreductase (rxn02358), EC 1.5.1.2, 1.5.1.12
   NADP + trans-4-Hydroxy-L-proline <-> NADPH + H+ + 3-Hydroxy-L-1-pyrroline-5-carboxylate  (cytosol)

25. trans-L-3-Hydroxyproline hydro-lyase (rxn03037), EC 4.2.1.77
   trans-L-3-Hydroxyproline -> H2O + 1-Pyrroline-2-carboxylate  (cytosol)

26. N4-Acetylaminobutanal:NAD+ oxidoreductase (rxn03423), EC 1.2.1.3
   H2O + NAD + N4-Acetylaminobutanal -> NADH + 2 H+ + 4-Acetamidobutanoate  (cytosol)

27. D-Aspartate:2-oxoglutarate aminotransferase (rxn03426), EC 2.6.1.21
   D-Aspartate + 4-Hydroxy-2-oxoglutarate <-> Oxaloacetate + 4-Hydroxy-L-glutamate  (cytosol)

28. L-arginine:pyruvate aminotransferase (rxn11731), EC 2.6.1.84
   Pyruvate + L-Arginine <-> L-Alanine + 2-Oxo-5-guanidinopentanoate  (cytosol)